One subsystem of al1.chip4-batch8.240401_constrained (YahyaFarooqi/AntiGEM), a genome-scale metabolic model of Bacillus subtilis subsp. subtilis str. 168: 24 reactions and 24 genes.
The model file names no subsystems; reactions are grouped by the subsystem or pathway that their identifiers have in BiGG, VMH, KEGG or MetaCyc, so a group may be only a fragment of its pathway.

reaction | equation | compartment | EC | gene rule | PMID
4-amino-4-deoxychorismate synthase | Chorismate + L-Glutamine -> 4-amino-4-deoxychorismate + L-Glutamate | cytosol | 2.6.1.85 | pabB and pabA | -
4-aminobenzoate synthase | 4-amino-4-deoxychorismate -> 4-Aminobenzoate + H+ + Pyruvate | cytosol | 4.1.3.38 | pabC | -
1-deoxy-D-xylulose 5-phosphate synthase | Glyceraldehyde 3-phosphate + H+ + Pyruvate -> CO2 + 1-deoxy-D-xylulose 5-phosphate | cytosol | 2.2.1.7 | dxs | -
1-deoxy-D-xylulose reductoisomerase | 1-deoxy-D-xylulose 5-phosphate + H+ + NADPH -> 2-C-methyl-D-erythritol 4-phosphate + NADP+ | cytosol | 1.1.1.267 | dxr | -
2-C-methyl-D-erythritol 4-phosphate cytidylyltransferase | 2-C-methyl-D-erythritol 4-phosphate + CTP + H+ -> 4-(cytidine 5'-diphospho)-2-C-methyl-D-erythritol + Diphosphate | cytosol | 2.7.7.60 | ispD | -
4-(cytidine 5'-diphospho)-2-C-methyl-D-erythritol kinase | 4-(cytidine 5'-diphospho)-2-C-methyl-D-erythritol + ATP -> 2-phospho-4-(cytidine 5'-diphospho)-2-C-methyl-D-erythritol + ADP + H+ | cytosol | 2.7.1.148 | ispE | -
2-C-methyl-D-erythritol 2,4-cyclodiphosphate synthase | 2-phospho-4-(cytidine 5'-diphospho)-2-C-methyl-D-erythritol -> 2-C-methyl-D-erythritol 2,4-cyclodiphosphate + CMP | cytosol | 4.6.1.12 | ispF | -
2C-methyl-D-erythritol 2,4 cyclodiphosphate dehydratase | 2-C-methyl-D-erythritol 2,4-cyclodiphosphate + NADH -> 1-hydroxy-2-methyl-2-(E)-butenyl 4-diphosphate + H2O + NAD+ | cytosol | - | ispG | -
1-hydroxy-2-methyl-2-(E)-butenyl 4-diphosphate reductase (dmpp) | 1-hydroxy-2-methyl-2-(E)-butenyl 4-diphosphate + H+ + NADH -> Dimethylallyl diphosphate + H2O + NAD+ | cytosol | 1.17.1.2 | ispH | -
Dimethylallyltranstransferase | Dimethylallyl diphosphate + Isopentenyl diphosphate -> Geranyl diphosphate + Diphosphate | cytosol | 2.5.1.1 | ispA | -
Geranyltranstransferase | Geranyl diphosphate + Isopentenyl diphosphate -> Farnesyl diphosphate + Diphosphate | cytosol | 2.5.1.10 | ispA | -
1-hydroxy-2-methyl-2-(E)-butenyl 4-diphosphate reductase (ipdp) | 1-hydroxy-2-methyl-2-(E)-butenyl 4-diphosphate + H+ + NADH -> H2O + Isopentenyl diphosphate + NAD+ | cytosol | 1.17.1.2 | ispH | -
Dihydrofolate synthase | ATP + Dihydropteroate + L-Glutamate -> ADP + 7,8-Dihydrofolate + H+ + Phosphate | cytosol | 6.3.2.12, 6.3.2.17 | folC | -
Dihydrofolate reductase | 7,8-Dihydrofolate + H+ + NADPH -> NADP+ + 5,6,7,8-Tetrahydrofolate | cytosol | 1.5.1.3 | dfrA | -
L-aspartate oxidase | L-Aspartate + O2 -> Hydrogen peroxide + H+ + Iminoaspartate | cytosol | 1.4.3.16 | nadB | -
Quinolinate synthase | Dihydroxyacetone phosphate + Iminoaspartate -> 2 H2O + Phosphate + Quinolinate | cytosol | 2.5.1.72 | nadA | -
Nicotinate-nucleotide diphosphorylase (carboxylating) | 2 H+ + 5-Phospho-alpha-D-ribose 1-diphosphate + Quinolinate -> CO2 + Nicotinate D-ribonucleotide + Diphosphate | cytosol | 2.4.2.19 | nadC | -
GTP cyclohydrolase I | GTP + H2O -> 2-Amino-4-hydroxy-6-(erythro-1,2,3-trihydroxypropyl)dihydropteridine triphosphate + Formate + H+ | cytosol | 3.5.4.16 | folEA | -
NAD kinase | ATP + NAD+ -> ADP + H+ + NADP+ | cytosol | 2.7.1.23 | ppnKA | -
NAD synthase (nh3) | ATP + Deamino-NAD+ + Ammonium -> AMP + H+ + NAD+ + Diphosphate | cytosol | 6.3.5.1, 6.3.1.5 | nadE | -
O-succinylbenzoate-CoA synthase | 2-Succinyl-6-hydroxy-2,4-cyclohexadiene-1-carboxylate -> H2O + O-Succinylbenzoate | cytosol | 4.2.1.113 | menC | -
O-succinylbenzoate-CoA ligase | ATP + CoA + O-Succinylbenzoate -> AMP + Diphosphate + O-Succinylbenzoyl-CoA | cytosol | 6.2.1.26 | menE | -
Naphthoate synthase | O-Succinylbenzoyl-CoA -> CoA + 1,4-Dihydroxy-2-naphthoate | cytosol | 4.1.3.36 | menB | -
Isochorismate synthase | Chorismate -> Isochorismate | cytosol | 5.4.4.2 | menF or dhbC | -

Subsystem: Cofactor and Prosthetic Group Biosynthesis